# Pyrimidine metabolism - Wolbachia endosymbiont of Spodoptera picta
KEGG pathway wes00240
Organism: Wolbachia endosymbiont of Spodoptera picta (Prokaryotes > Bacteria > Alphaproteobacteria > Wolbachia)
Projected from a reference pathway through KEGG orthologs, so not all of it need apply to this organism.
Class: Metabolism > Nucleotide metabolism

[Pyrimidine deoxyribonucleotide biosynthesis, UDP => dTTP (module M00938, complete in this genome)]
Step 1: UDP => dUDP. dUDP + Thioredoxin disulfide + H2O <=> Thioredoxin + UDP (R02018, EC 1.17.4.1). Catalysed by ribonucleoside-diphosphate reductase alpha chain: JKF54_05025; ribonucleoside-diphosphate reductase beta chain: JKF54_01385.
Step 2: dUDP <=> dUTP. ATP + dUDP <=> ADP + dUTP (R02331, EC 2.7.4.6). Catalysed by nucleoside-diphosphate kinase: ndk (JKF54_03065).
Step 3: dUTP => dUMP. dUTP + H2O <=> dUMP + Diphosphate (R02100, EC 3.6.1.23). Catalysed by dUTP diphosphatase: dut (JKF54_00605).
Step 4: dUMP => dTMP. 5,10-Methylenetetrahydrofolate + dUMP + NADPH + H+ <=> Tetrahydrofolate + dTMP + NADP+ (R06613, EC 2.1.1.148). Catalysed by thymidylate synthase (FAD): JKF54_03130.
Step 5: dTMP => dTDP. ATP + dTMP <=> ADP + dTDP (R02094, EC 2.7.4.9). Catalysed by dTMP kinase: JKF54_04155.
Step 6: dTDP <=> dTTP. ATP + dTDP <=> ADP + dTTP (R02093, EC 2.7.4.6). Catalysed by nucleoside-diphosphate kinase: ndk.

[Pyrimidine ribonucleotide biosynthesis, UMP => UDP/UTP,CDP/CTP (module M00052, complete in this genome)]
Step 1: UMP <=> UDP. ATP + UMP <=> ADP + UDP (R00158, EC 2.7.4.22). Catalysed by uridylate kinase: JKF54_05475.
Step 2: UDP <=> UTP. ATP + UDP <=> ADP + UTP (R00156, EC 2.7.4.6). Catalysed by nucleoside-diphosphate kinase: ndk.
Step 3: UTP => CTP. ATP + UTP + Ammonia <=> ADP + Orthophosphate + CTP (R00571, EC 6.3.4.2). Catalysed by CTP synthase: JKF54_05420. Alternatively: ATP + UTP + L-Glutamine + H2O <=> ADP + Orthophosphate + CTP + L-Glutamate (R00573, EC 6.3.4.2). Catalysed by CTP synthase: JKF54_05420.
Step 4: CTP <=> CDP. ATP + CDP <=> ADP + CTP (R00570, EC 2.7.4.6). Catalysed by nucleoside-diphosphate kinase: ndk.

[Deoxyribonucleotide biosynthesis, ADP/GDP/CDP/UDP => dATP/dGTP/dCTP/dUTP (module M00053, complete in this genome)]
Step 1: ADP => dADP. dADP + Thioredoxin disulfide + H2O <=> Thioredoxin + ADP (R02017, EC 1.17.4.1). Catalysed by ribonucleoside-diphosphate reductase alpha chain: JKF54_05025; ribonucleoside-diphosphate reductase beta chain: JKF54_01385.
Step 2: dADP => dATP. ATP + dADP <=> ADP + dATP (R01137, EC 2.7.4.6). Catalysed by nucleoside-diphosphate kinase: ndk.
Step 3: New starting compound: GDP => dGDP. dGDP + Thioredoxin disulfide + H2O <=> GDP + Thioredoxin (R02019, EC 1.17.4.1). Catalysed by ribonucleoside-diphosphate reductase alpha chain: JKF54_05025; ribonucleoside-diphosphate reductase beta chain: JKF54_01385.
Step 4: dGDP => dGTP. ATP + dGDP <=> ADP + dGTP (R01857, EC 2.7.4.6). Catalysed by nucleoside-diphosphate kinase: ndk.
Step 5: New starting compound: CDP => dCDP. dCDP + Thioredoxin disulfide + H2O <=> Thioredoxin + CDP (R02024, EC 1.17.4.1). Catalysed by ribonucleoside-diphosphate reductase alpha chain: JKF54_05025; ribonucleoside-diphosphate reductase beta chain: JKF54_01385.
Step 6: dCDP <=> dCTP. ATP + dCDP <=> ADP + dCTP (R02326, EC 2.7.4.6). Catalysed by nucleoside-diphosphate kinase: ndk.
Step 7: New starting compound: UDP => dUDP. Reaction R02018 (JKF54_05025, JKF54_01385), as in step 1 of module M00938.
Step 8: dUDP <=> dUTP. Reaction R02331 (ndk), as in step 2 of module M00938.

[De novo pyrimidine biosynthesis, glutamine (+ PRPP) => UMP (module M00051, partly present)]
Step 1: L-Glutamine => Carbamoyl phosphate. 2 ATP + L-Glutamine + HCO3- + H2O <=> 2 ADP + Orthophosphate + L-Glutamate + Carbamoyl phosphate (R00575, EC 6.3.5.5). Catalysed by carbamoyl-phosphate synthase large subunit: carB (JKF54_04125); carbamoyl-phosphate synthase small subunit: carA (JKF54_05095).
Step 2: Carbamoyl phosphate => N-Carbamoyl-L-aspartate. Carbamoyl phosphate + L-Aspartate <=> Orthophosphate + N-Carbamoyl-L-aspartate (R01397, EC 2.1.3.2). Catalysed by aspartate carbamoyltransferase catalytic subunit: JKF54_02045.
Step 3: N-Carbamoyl-L-aspartate <=> (S)-Dihydroorotate. (S)-Dihydroorotate + H2O <=> N-Carbamoyl-L-aspartate (R01993, EC 3.5.2.3). Catalysed by dihydroorotase: JKF54_01330.
Step 4: (S)-Dihydroorotate <=> Orotate. (S)-Dihydroorotate + Quinone <=> Orotate + Hydroquinone (R01868, EC 1.3.5.2). Catalysed by dihydroorotate dehydrogenase: JKF54_04725.
Step 5: Orotate + 5-Phospho-alpha-D-ribose 1-diphosphate <=> Orotidine 5'-phosphate. Orotidine 5'-phosphate + Diphosphate <=> Orotate + 5-Phospho-alpha-D-ribose 1-diphosphate (R01870, EC 2.4.2.10). Catalysed by orotate phosphoribosyltransferase: JKF54_01680.
Step 6: Orotidine 5'-phosphate => UMP. Orotidine 5'-phosphate <=> UMP + CO2 (R00965, EC 4.1.1.23). Catalysed by orotidine-5'-phosphate decarboxylase: pyrF (JKF54_00695).

[Further reactions]
* UMP => Uridine. UMP + H2O <=> Uridine + Orthophosphate (R00963, EC 3.1.3.5). Catalysed by 5'/3'-nucleotidase: surE (JKF54_02960).
* dUMP => dUDP. ATP + dUMP <=> ADP + dUDP (R02098, EC 2.7.4.9). Catalysed by dTMP kinase: JKF54_04155.
* dUMP => Deoxyuridine. dUMP + H2O <=> Deoxyuridine + Orthophosphate (R02102, EC 3.1.3.5). Catalysed by 5'/3'-nucleotidase: surE.
* dTMP => Thymidine. dTMP + H2O <=> Thymidine + Orthophosphate (R01569, EC 3.1.3.5). Catalysed by 5'/3'-nucleotidase: surE.
* dTTP => dTMP. dTTP + H2O <=> dTMP + Diphosphate (R11323, EC 3.6.1.-). Catalysed by nucleoside triphosphate pyrophosphatase: maf (JKF54_01425).
* UTP => UMP. UTP + H2O <=> UMP + Diphosphate (R00662, EC 3.6.1.-). Catalysed by nucleoside triphosphate pyrophosphatase: maf.
* CTP => CMP. CTP + H2O <=> CMP + Diphosphate (R00515, EC 3.6.1.-). Catalysed by nucleoside triphosphate pyrophosphatase: maf.
* CMP => Cytidine. CMP + H2O <=> Cytidine + Orthophosphate (R00511, EC 3.1.3.5). Catalysed by 5'/3'-nucleotidase: surE.
* dCMP => Deoxycytidine. dCMP + H2O <=> Deoxycytidine + Orthophosphate (R01664, EC 3.1.3.5). Catalysed by 5'/3'-nucleotidase: surE.
* 2'-Deoxy-5-hydroxymethylcytidine-5'-diphosphate => 2'-Deoxy-5-hydroxymethylcytidine-5'-triphosphate. 2'-Deoxy-5-hydroxymethylcytidine-5'-diphosphate + ATP <=> 2'-Deoxy-5-hydroxymethylcytidine-5'-triphosphate + ADP (R00139, EC 2.7.4.6). Catalysed by nucleoside-diphosphate kinase: ndk.
* dCTP => dUTP. dCTP + H2O <=> dUTP + Ammonia (R02325, EC 3.5.4.13). Catalysed by dCTP deaminase: JKF54_05500.
* 3'-UMP => Uridine. 3'-UMP + H2O <=> Uridine + Orthophosphate (R01877, EC 3.1.3.6). Catalysed by 5'/3'-nucleotidase: surE.
* 3'-CMP => Cytidine. 3'-CMP + H2O <=> Cytidine + Orthophosphate (R02370, EC 3.1.3.6). Catalysed by 5'/3'-nucleotidase: surE.

[Modules complete in this genome]
* Pyrimidine ribonucleotide biosynthesis, UMP => UDP/UTP,CDP/CTP (M00052)
* Deoxyribonucleotide biosynthesis, ADP/GDP/CDP/UDP => dATP/dGTP/dCTP/dUTP (M00053)
* Pyrimidine deoxyribonucleotide biosynthesis, UDP => dTTP (M00938)
